map00622 in an organism or community that the file does not name
Subsystem of Methanothermobacter_A_sp_ (MetabioinfomicsLab/Sanguineti_2025_code), a genome-scale metabolic model of an organism or community that the file does not name. It holds 4 reactions and 1 gene.

reaction | equation | compartment | EC | gene rule | PMID
acetaldehyde:NAD+ oxidoreductase (CoA-acetylating) | NAD + CoA + Acetaldehyde <-> H+ + NADH + Acetyl-CoA | cytosol | 1.2.1.10 | mca_mca_bin_63425_contig_75396_1886_3250 | -
butanal:NAD+ oxidoreductase (CoA-acylating) | NAD + CoA + Butanal <-> H+ + NADH + Butyryl-CoA | cytosol | 1.2.1.10 | mca_mca_bin_63425_contig_75396_1886_3250 | -
4-hydroxybenzaldehyde:NAD+ oxidoreductase | H2O + NAD + p-Hydroxybenzaldehyde <-> 2 H+ + NADH + 4-Hydroxybenzoate | cytosol | 1.2.1.64 | mca_mca_bin_63425_contig_75396_1886_3250 | -
3-hydroxybenzaldehyde:NAD+ oxidoreductase | H2O + NAD + 3-Hydroxybenzaldehyde <-> 2 H+ + NADH + 3-Hydroxybenzoate | cytosol | 1.2.1.64 | mca_mca_bin_63425_contig_75396_1886_3250 | -